iCN718 strain model 470.1576: Glutathione metabolism
Organism: Acinetobacter baumannii strain 470.1576
5 reactions and 8 genes.

1. Alanyl aminopeptidase (cys-gly), EC 3.4.11.1, 3.4.11.2, 3.4.11.23
   Cys Gly C5H10N2O3S + H2O => L-Cysteine + Glycine  (cytosol)
   Genes: ABAYE3540 or ABAYE1469 or ABAYE1209

2. Gamma-glutamylcysteine synthetase, EC 6.3.2.2
   ATP C10H12N5O13P3 + L-Cysteine + L-Glutamate <=> ADP C10H12N5O10P2 + Gamma-L-Glutamyl-L-cysteine + H+ + Phosphate  (cytosol)
   Genes: ABAYE0116

3. Glutathione synthetase, EC 6.3.2.3
   ATP C10H12N5O13P3 + Gamma-L-Glutamyl-L-cysteine + Glycine <=> ADP C10H12N5O10P2 + Reduced glutathione + H+ + Phosphate  (cytosol)
   Genes: ABAYE0147

4. Glutathione peridoxase, EC 1.11.1.9
   2 Reduced glutathione + Hydrogen peroxide <=> Oxidized glutathione + 2 H2O  (cytosol)
   Genes: ABAYE2184 or ABAYE3713

5. Glutathione hydralase (periplasmic), EC 3.4.19, 3.4.19.13
   Reduced glutathione + H2O => Cys Gly C5H10N2O3S + L-Glutamate  (cytosol)
   Genes: ABAYE2905

Genes: ABAYE3540, ABAYE1469, ABAYE1209, ABAYE2184, ABAYE3713, ABAYE2905, ABAYE0116, ABAYE0147